Phenylalanine, tyrosine and tryptophan biosynthesis in an organism or community that the file does not name
Subsystem of cobraModels (diCenzo-GC/S_meliloti_pSymA_swapping), a genome-scale metabolic model of an organism or community that the file does not name. It holds 19 reactions and 20 genes.
The model file names no subsystems; reactions are grouped by the subsystem or pathway that their identifiers have in BiGG, VMH, KEGG or MetaCyc, so a group may be only a fragment of its pathway.

reaction | equation | compartment | EC | gene rule | PMID
rxn01270_c0: L-Aspartate:2-oxoglutarate aminotransferase | Oxaloacetate + Pretyrosine <-> L-Aspartate + Prephenate | cytosol | 2.6.1.57, 2.6.1.78 | (smc02393 or smc00710 or Annotated_BL225C.CDS.11992) or ((smc02393 or smc00710)) | -
rxn01000_c0: Prephenate hydro-lyase (decarboxylating) | H+ + Prephenate -> H2O + CO2 + Phenylpyruvate | cytosol | 4.2.1.51, 4.2.1.91 | smc02899 or (smc02899) | -
rxn01268_c0: Prephenate:NAD+ oxidoreductase(decarboxylating) | NAD + Prephenate -> NADH + CO2 + p-hydroxyphenylpyruvate | cytosol | 1.3.1.12 | smc00711 or (smc00711) | -
rxn01269_c0: Prephenate:NADP+ oxidoreductase(decarboxylating) | NADP + Prephenate -> NADPH + CO2 + p-hydroxyphenylpyruvate | cytosol | 1.3.1.13 | smc00711 or (smc00711) | -
rxn01332_c0: Phosphoenolpyruvate:D-erythrose-4-phosphate | H2O + Phosphoenolpyruvate + D-Erythrose4-phosphate -> H+ + Phosphate + DAHP | cytosol | 2.5.1.54, 4.1.2.15 | smc00155 or (smc00155) | -
rxn02212_c0: 2-Dehydro-3-deoxy-D-arabino-heptonate 7-phosphate phosphate-lyase | DAHP -> H+ + Phosphate + 5-Dehydroquinate | cytosol | 4.2.3.4 | smc00696 or (smc00696) | -
rxn02213_c0: 3-Dehydroquinate hydro-lyase | 5-Dehydroquinate -> H2O + 3-Dehydroshikimate | cytosol | 4.2.1.10 | smc01343 or (smc01343) | -
rxn01740_c0: Shikimate:NADP+ 5-oxidoreductase | NADP + Shikimate <-> NADPH + H+ + 3-Dehydroshikimate | cytosol | 1.1.1.25, 1.1.1.282 | (smc02791 or Annotated_BL225C.CDS.13336) or ((smc02791)) | -
rxn01739_c0: ATP:shikimate 3-phosphotransferase | ATP + Shikimate <-> ADP + 3-phosphoshikimate | cytosol | 2.7.1.71 | smc00695 or (smc00695) | -
rxn02476_c0: Phosphoenolpyruvate:3-phosphoshikimate | Phosphoenolpyruvate + 3-phosphoshikimate -> H+ + Phosphate + 5-O--1-Carboxyvinyl-3-phosphoshikimate | cytosol | 2.5.1.19 | smc00333 or (smc00333) | -
rxn01255_c0: 5-O-(1-Carboxyvinyl)-3-phosphoshikimate phosphate-lyase | 5-O--1-Carboxyvinyl-3-phosphoshikimate -> H+ + Phosphate + Chorismate | cytosol | 4.2.3.5 | smc00007 or (smc00007) | -
rxn00726_c0: Chorismate pyruvate-lyase (amino-accepting) | NH3 + Chorismate -> H2O + H+ + Pyruvate + Anthranilate | cytosol | 4.1.3.27 | (smc02725 and smc02725) or ((smc02725 and smc02725)) | -
rxn00791_c0: N-(5-Phospho-D-ribosyl)anthranilate:pyrophosphate | PRPP + Anthranilate -> PPi + N-5-phosphoribosyl-anthranilate | cytosol | 2.4.2.18 | smc00235 or (smc00235) | -
rxn02508_c0: N-(5-Phospho-beta-D-ribosyl)anthranilate ketol-isomerase | N-5-phosphoribosyl-anthranilate <-> 1-(2-carboxyphenylamino)-1-deoxyribulose 5-phosphate | cytosol | 5.3.1.24 | smc02767 or (smc02767) | -
rxn02507_c0: 1-(2-Carboxyphenylamino)-1-deoxy-D-ribulose-5-phosphate | H+ + 1-(2-carboxyphenylamino)-1-deoxyribulose 5-phosphate -> H2O + CO2 + Indoleglycerol phosphate | cytosol | 4.1.1.48 | smc00236 or (smc00236) | -
rxn01682_c0: (1S,2R)-1-C-(indol-3-yl)glycerol 3-phosphate | Indoleglycerol phosphate <-> indol + Glyceraldehyde3-phosphate | cytosol | 4.1.2.8, 4.2.1.20 | (smc02765 and smc02766) or ((smc02765 and smc02766)) | -
rxn00474_c0: L-Serine hydro-lyase (adding indoleglycerol-phosphate) | L-Serine + indol -> H2O + L-Tryptophan | cytosol | 4.2.1.122, 4.2.1.20 | (smc02765 and smc02766) or ((smc02765 and smc02766)) | -
rxn00727_c0: Chorismate pyruvate-lyase (amino-accepting) | L-Glutamine + Chorismate -> H+ + Pyruvate + L-Glutamate + Anthranilate | cytosol | 4.1.3.27 | (smc02725 and smc02725) or ((smc02725 and smc02725)) | -
rxn01256_c0: Chorismate pyruvatemutase | Chorismate -> Prephenate | cytosol | 5.4.99.5 | smc03858 or smc03858 | -

Genes: smc02765, smc02766, smc02725, smc00235, smc02899, smc00007, smc03858, smc00711, smc02393, smc00710, Annotated_BL225C.CDS.11992, smc00155, smc00695, smc02791, Annotated_BL225C.CDS.13336, smc00696, smc01343, smc00333, smc00236, smc02767